miBC2022_Anaerocaecibacter_muris_CLA_AA_M11-draft (thh32/MiMiC2): guanosine ribonucleotides de novo biosynthesis
Organism: an organism or community that the file does not name
5 reactions and 2 genes.

reaction | equation | compartment | EC | gene rule | PMID
IMP:NAD+ oxidoreductase | H2O + NAD + IMP <-> H+ + NADH + XMP | cytosol | 1.1.1.205, 1.2.1.14 | NODE_2_length_399085_cov_448.486211_247170_248609 | -
Xanthosine-5'-phosphate:ammonia ligase (AMP-forming) | ATP + NH3 + XMP -> 3 H+ + AMP + PPi + GMP | cytosol | 6.3.5.2, 6.3.4.1 | NODE_6_length_149507_cov_461.764699_94001_95515 | -
Xanthosine-5'-phosphate:L-glutamine amido-ligase (AMP-forming) | H2O + ATP + L-Glutamine + XMP -> 3 H+ + L-Glutamate + AMP + PPi + GMP | cytosol | 6.3.5.2, 6.3.4.1 | NODE_6_length_149507_cov_461.764699_94001_95515 | -
6-thioinosine 5'-monophosphate:NAD+ oxidoreductase | H2O + NAD + 6-Thioinosine 5'-monophosphate <-> H+ + NADH + 6-Thioxanthine 5'-monophosphate | cytosol | 1.1.1.205, 1.2.1.14 | NODE_2_length_399085_cov_448.486211_247170_248609 | -
6-thioxanthine 5'-monophosphate:L-glutamine amido-ligase (AMP-forming) | H2O + ATP + L-Glutamine + 6-Thioxanthine 5'-monophosphate -> 3 H+ + L-Glutamate + AMP + PPi + 6-Thioguanosine monophosphate | cytosol | 6.3.5.2, 6.3.4.1 | NODE_6_length_149507_cov_461.764699_94001_95515 | -